Path2Models BMID000000141548: Benzoxazinoid biosynthesis
Organism: Mycobacterium smegmatis (strain ATCC 700084 / mc(2)155)
1 reaction and 1 gene.
The model assigns no subsystems; reactions are grouped by the KEGG pathway of their KEGG reaction, so a group may be only a fragment of its pathway. Arrows are two-way because the pipeline did not curate directions.

1. (1S,2R)-1-C-(indol-3-yl)glycerol 3-phosphate D-glyceraldehyde-3-phosphate-lyase, EC 4.1.2.8, 4.2.1.20
   indole + D-glyceraldehyde 3-phosphate <=> (1S,2R)-1-C-(indol-3-yl)glycerol 3-phosphate(2-)  (intracellular)
   Genes: MSMEG_3221